One subsystem of Escherichia coli str. K-12 substr. MG1655 (brsynth/rpExtractSink), a genome-scale metabolic model of Escherichia coli K-12: 3 reactions and 5 genes.
The model file names no subsystems; reactions are grouped by the subsystem or pathway that their identifiers have in BiGG, VMH, KEGG or MetaCyc, so a group may be only a fragment of its pathway.

reaction | equation | compartment | EC | gene rule | PMID
R28BF4A7E | UDP + ADP <-> ATP + UMP | cytoplasm | 2.7.4.14, 2.7.4.22, 2.7.4.4 | KCY_ECOLI or PYRH_ECOLI | -
R499438FB | UTP + H2O + ATP + L-glutamine -> 2 H(+) + CTP + ADP + L-glutamate + phosphate | cytoplasm | 6.3.4.2 | PYRG_ECOLI | -
RD9B8313F | UTP + ADP <-> UDP + ATP | cytoplasm | 2.7.4.6 | KAD_ECOLI or NDK_ECOLI | -

Genes: KCY_ECOLI, PYRH_ECOLI, PYRG_ECOLI, KAD_ECOLI, NDK_ECOLI

Subsystem: metacyc:UTP and CTP de novo biosynthesis